peptidoglycan biosynthesis II (staphylococci) in an organism or community that the file does not name
Subsystem of output_orthofinder_from_HS (PaulineGHG/aucomana), a genome-scale metabolic model of an organism or community that the file does not name. It holds 5 reactions and 7 genes.

1. peptidoglycan synthetase FtsI (RXN-11291)
   2 ditrans,octacis-undecaprenyldiphospho-N-acetyl-(N-acetylglucosaminyl)muramoyl-L-alanyl-γ-D-isoglutaminyl-L-lysyl-(glycyl)5-D-alanyl-D-alanine => H+ + di-trans,octa-cis-undecaprenyl diphosphate + a peptidoglycan dimer (S. aureus)  (cytosol)
   Genes: (EC042_0085) or (EC042_0149)

2. D-alanyl-D-alanine carboxypeptidase/D-alanyl-D-alanine-endopeptidase (RXN-11065)
   2 a peptidoglycan dimer (S. aureus) => a peptidoglycan with D,D cross-link (S. aureus) + D-alanine  (cytosol)
   Genes: (EC042_0930) or (EC042_2255) or (EC042_3473)

3. phospho-N-acetylmuramoyl-pentapeptide- transferase (RXN-8975)
   UDP-N-acetyl-α-D-muramoyl-L-alanyl-γ-D-glutamyl-L-lysyl-D-alanyl-D-alanine + di-trans,octa-cis-undecaprenyl phosphate <=> undecaprenyl-diphospho-N-acetylmuramoyl-L-alanyl-γ-D-glutamyl-L-lysyl- D-alanyl-D-alanine + UMP  (cytosol)
   Genes: EC042_0088

4. undecaprenyldiphospho-muramoylpentapeptide beta-N-acetylglucosaminyltransferase (RXN-8976)
   undecaprenyl-diphospho-N-acetylmuramoyl-L-alanyl-γ-D-glutamyl-L-lysyl- D-alanyl-D-alanine + UDP-N-acetyl-α-D-glucosamine => H+ + ditrans,octacis-undecaprenyldiphospho-N-acetyl-(N-acetyl-β-D-glucosaminyl)muramoyl-L-alanyl-γ-D-glutamyl-L-lysyl-D-alanyl-D-alanine + UDP  (cytosol)
   Genes: EC042_0091

5. peptidoglycan synthetase FtsI (RXN-15521)
   a peptidoglycan with (L-alanyl-γ-D-glutamyl-L-lysyl-D-alanyl-D-alanine) pentapeptide + ditrans,octacis-undecaprenyldiphospho-N-acetyl-(N-acetyl-β-D-glucosaminyl)muramoyl-L-alanyl-γ-D-glutamyl-L-lysyl-D-alanyl-D-alanine => di-trans,octa-cis-undecaprenyl diphosphate + a peptidoglycan with (L-alanyl-γ-D-glutamyl-L-lysyl-D-alanyl-D-alanine) pentapeptide  (cytosol)
   Genes: (EC042_0085) or (EC042_0149)